AGORA2 Salmonella enterica subsp enterica serovar Agona str 68 U 05: Beta-alanine metabolism
Organism: Salmonella enterica subsp enterica serovar Agona str 68 U 05
8 reactions and 18 genes.

- 4-Aminobutanal + H2O + NAD+ -> 4-Aminobutanoate + 2 H+ + NADH in the cytosol. Aminobutyraldehyde Dehydrogenase (EC 1.2.1.-, 1.2.1.19, 1.2.1.3), encoded by (SA68_RS08455 or WP_000183988.1 or WP_001097674.1 or WP_000985847.1 or WP_001075642.1 or WP_000153505.1) or SA68_RS19220 or (SA68_RS12890 or WP_000799940.1 or WP_001289141.1).
- 4-Aminobutanal + H2O + NADP+ <-> 4-Aminobutanoate + 2 H+ + NADPH in the cytosol. 4-Aminobutyraldehyde:nad[c]+ oxidoreductase (EC 1.2.1.3), encoded by SA68_RS08455 or WP_000183988.1 or WP_001097674.1 or WP_000985847.1 or WP_001075642.1 or WP_000153505.1.
- L-aspartate + H+ -> beta-alanine + CO2 in the cytosol. Aspartate 1-Decarboxylase (EC 4.1.1.11, 4.1.1.15), encoded by 1265620.3.4305.peg.
- Anserine + H2O <-> 3-Methylhistidine + beta-alanine in the cytosol. beta-Alanyl-N(pai)-methyl-L-histidine hydrolase, encoded by WP_000444529.1.
- beta-Alanopine + H2O + NAD+ <-> beta-alanine + H+ + NADH + Pyruvate in the cytosol. N-(D-1-carboxyethyl)-beta-alanine:NAD+ oxidoreductase(beta-alanine-forming), encoded by SA68_RS08960 or WP_000624379.1.
- H2O + N-Acetyl-beta-alanine <-> Acetate + beta-alanine in the cytosol. N-Acetyl-beta-alanine amidohydrolase, encoded by SA68_RS18000 or WP_000271186.1.
- beta-Alanyl-CoA <-> H+ + Ammonium + acryloyl-CoA(4-) in the cytosol. beta-Alanyl-CoA cmmonia-lyase, encoded by SA68_RS22980 or WP_001230059.1.
- beta-Aminopropion aldehyde + H2O + NAD+ -> beta-alanine + 2 H+ + NADH in the cytosol. Beta-Aminopropion Aldehyde:NAD+ Oxidoreductase, encoded by SA68_RS08455 or WP_000183988.1 or WP_001097674.1 or WP_000153505.1 or WP_001075642.1 or WP_000985847.1.